A KEGG organism pathway
Organism: Coxiella burnetii RSA 493 (Prokaryotes > Bacteria > other Gammaproteobacteria > Coxiella)
Derived from the reference map by orthology, which does not show that the pathway is active here.

Reaction sequence 1
1. L-Glutamate => L-Glutamyl-tRNA(Glu). tRNA(Glu) + L-Glutamate + ATP <=> L-Glutamyl-tRNA(Glu) + Diphosphate + AMP (R05578, EC 6.1.1.17). Catalysed by glutamyl-tRNA synthetase: gltX-1 (CBU_0205).
2. L-Glutamyl-tRNA(Glu) => (S)-4-Amino-5-oxopentanoate. L-Glutamyl-tRNA(Glu) + NADPH + H+ <=> (S)-4-Amino-5-oxopentanoate + tRNA(Glu) + NADP+ (R04109, EC 1.2.1.70). Catalysed by glutamyl-tRNA reductase: hemA (CBU_1966).
3. (S)-4-Amino-5-oxopentanoate => 5-Aminolevulinate. 5-Aminolevulinate <=> (S)-4-Amino-5-oxopentanoate (R02272, EC 5.4.3.8). Catalysed by glutamate-1-semialdehyde 2,1-aminomutase: hemL (CBU_1882).
4. 5-Aminolevulinate => Porphobilinogen. 2 5-Aminolevulinate <=> Porphobilinogen + 2 H2O (R00036, EC 4.2.1.24). Catalysed by porphobilinogen synthase: hemB (CBU_1424).
5. Porphobilinogen => Hydroxymethylbilane. 4 Porphobilinogen + H2O <=> Hydroxymethylbilane + 4 Ammonia (R00084, EC 2.5.1.61). Catalysed by hydroxymethylbilane synthase: hemC (CBU_2074).
6. Hydroxymethylbilane => Uroporphyrinogen III. Hydroxymethylbilane <=> Uroporphyrinogen III + H2O (R03165, EC 4.2.1.75). Catalysed by uroporphyrinogen-III synthase: hemD (CBU_2077).
7. Uroporphyrinogen III => Coproporphyrinogen III. Uroporphyrinogen III <=> Coproporphyrinogen III + 4 CO2 (R03197, EC 4.1.1.37). Catalysed by uroporphyrinogen decarboxylase: hemE (CBU_0275).
8. Coproporphyrinogen III => Protoporphyrinogen IX. Coproporphyrinogen III + Oxygen <=> Protoporphyrinogen IX + 2 CO2 + 2 H2O (R03220, EC 1.3.3.3). Catalysed by coproporphyrinogen III oxidase: hemF (CBU_1729).
9. Protoporphyrinogen IX => Protoporphyrin. Protoporphyrinogen IX + 3 Acceptor <=> Protoporphyrin + 3 Reduced acceptor (R12605, EC 1.3.99.-). Catalysed by protoporphyrinogen IX oxidase: CBU_1880.
10. Protoporphyrin => Heme. Protoporphyrin + Fe2+ <=> Heme + 2 H+ (R00310, EC 4.98.1.1). Catalysed by protoporphyrin/coproporphyrin ferrochelatase: hemH (CBU_0042).

Further reactions
Uroporphyrinogen III => Precorrin 2. 2 S-Adenosyl-L-methionine + Uroporphyrinogen III <=> 2 S-Adenosyl-L-homocysteine + Precorrin 2 (R03194, EC 2.1.1.107). Catalysed by uroporphyrin-III C-methyltransferase: CBU_2080.
Coproporphyrin III => Fe-coproporphyrin III. Fe-coproporphyrin III + 2 H+ <=> Coproporphyrin III + Fe2+ (R11329, EC 4.99.1.9). Catalysed by protoporphyrin/coproporphyrin ferrochelatase: hemH.
Uroporphyrinogen I => Coproporphyrinogen I. Uroporphyrinogen I <=> Coproporphyrinogen I + 4 CO2 (R04972, EC 4.1.1.37). Catalysed by uroporphyrinogen decarboxylase: hemE.
Heme => Heme O. Heme + H2O + trans,trans-Farnesyl diphosphate <=> Heme O + Diphosphate (R07411, EC 2.5.1.141). Catalysed by heme o synthase: ctaB (CBU_0996).

The pathway described above: Porphyrin metabolism - Coxiella burnetii RSA 493
KEGG pathway cbu00860
Class: Metabolism > Metabolism of cofactors and vitamins

Modules complete in this genome
Heme biosynthesis, plants and bacteria, glutamate => heme (M00121)
